One subsystem of Gut microbiome atlas model msp_1793, a genome-scale metabolic model of Prevotella denticola (metagenomic species pangenome msp_1793): 15 reactions.
The model file names no subsystems; reactions are grouped by the subsystem or pathway that their identifiers have in BiGG, VMH, KEGG or MetaCyc, so a group may be only a fragment of its pathway.

1. L-Serine hydro-lyase (adding indoleglycerol-phosphate), EC 4.2.1.20
   L-Serine + indol => H2O + L-Tryptophan  (cytosol)

2. L-Arogenate hydro-lyase (decarboxylating), EC 4.2.1.51, 4.2.1.91
   H+ + Pretyrosine => H2O + CO2 + L-Phenylalanine  (cytosol)

3. Phosphoenolpyruvate:D-erythrose-4-phosphate, EC 2.5.1.54, 4.1.2.15
   H2O + Phosphoenolpyruvate + D-Erythrose4-phosphate => Phosphate + H+ + DAHP  (cytosol)

4. 2-Dehydro-3-deoxy-D-arabino-heptonate 7-phosphate phosphate-lyase, EC 4.2.3.4, 4.6.1.3
   DAHP => Phosphate + H+ + 5-Dehydroquinate  (cytosol)

5. 3-Dehydroquinate hydro-lyase, EC 4.2.1.10
   5-Dehydroquinate => H2O + 3-Dehydroshikimate  (cytosol)

6. Shikimate:NADP+ 5-oxidoreductase, EC 1.1.1.25, 1.1.1.282
   NADP + Shikimate <=> NADPH + H+ + 3-Dehydroshikimate  (cytosol)

7. (1S,2R)-1-C-(indol-3-yl)glycerol 3-phosphate, EC 4.1.2.8, 4.2.1.20
   Glyceraldehyde3-phosphate + indol => Indoleglycerol phosphate  (cytosol)

8. ATP:shikimate 3-phosphotransferase, EC 2.7.1.71
   ATP + Shikimate => ADP + 3-phosphoshikimate  (cytosol)

9. Phosphoenolpyruvate:3-phosphoshikimate, EC 2.5.1.19
   Phosphoenolpyruvate + 3-phosphoshikimate <=> Phosphate + H+ + 5-O--1-Carboxyvinyl-3-phosphoshikimate  (cytosol)

10. 5-O-(1-Carboxyvinyl)-3-phosphoshikimate phosphate-lyase, EC 4.2.3.5
   5-O--1-Carboxyvinyl-3-phosphoshikimate => Phosphate + H+ + Chorismate  (cytosol)

11. Chorismate pyruvate-lyase (amino-accepting), EC 4.1.3.27
   NH3 + Chorismate => H2O + Pyruvate + H+ + Anthranilate  (cytosol)

12. Chorismate pyruvate-lyase (amino-accepting), EC 4.1.3.27
   L-Glutamine + Chorismate => Pyruvate + L-Glutamate + H+ + Anthranilate  (cytosol)

13. Chorismate pyruvatemutase, EC 5.4.99.5
   Chorismate => Prephenate  (cytosol)

14. Prephenate hydro-lyase (decarboxylating), EC 4.2.1.51, 4.2.1.91
   H+ + Prephenate => H2O + CO2 + Phenylpyruvate  (cytosol)

15. Prephenate:NAD+ oxidoreductase(decarboxylating), EC 1.3.1.12, 1.3.1.43, 1.3.1.52
   NAD + Prephenate => NADH + CO2 + p-hydroxyphenylpyruvate  (cytosol)

Subsystem: Phenylalanine, tyrosine and tryptophan biosynthesis